Path2Models BMID000000141203: Synthesis and degradation of ketone bodies
Organism: Haemophilus somnus (strain 2336)
2 reactions and 3 genes.
The model assigns no subsystems; reactions are grouped by the KEGG pathway of their KEGG reaction, so a group may be only a fragment of its pathway. Arrows are two-way because the pipeline did not curate directions.

reaction | equation | compartment | EC | gene rule | PMID
Acetyl-CoA:acetyl-CoA C-acetyltransferase | CoA + acetoacetyl-CoA(4-) <=> 2 acetyl-CoA(4-) | intracellular | 2.3.1.16, 2.3.1.9 | HSM_RS04155 | -
(R)-3-Hydroxybutanoate:NAD+ oxidoreductase | (R)-3-hydroxybutanoate + NAD(+) <=> H(+) + NADH(2-) + acetoacetate | intracellular | 1.1.1.30 | HSM_RS04160 or MetaCyc_GHWT_835_MONOMER | -

Genes: HSM_RS04155, HSM_RS04160, MetaCyc_GHWT_835_MONOMER